KBase model GCF_000344785.1: Reactions with no subsystem (part 1 of 2)
Organism: Corynebacterium callunae DSM 20147
182 reactions and 157 genes.

- 24 UDP-glucose + Palmitoyllipoteichoic acid (n=24), linked, unsubstituted <-> 24 UDP + Palmitoyllipoteichoic acid (n=24), linked, glucose substituted in the cytosol. palmitoyl-lipoteichoic acid synthesis (n=24), linked, glucose substituted (EC 2.4.1.52), encoded by H924_RS09305.
- ATP + CoA + fa6 -> PPi + AMP + fa6coa in the cytosol. FACOAL160(ISO) (EC 6.2.1.3), encoded by H924_RS09770 and H924_RS01800.
- fa6coa + 1-isohexadecanoyl-sn-glycerol 3-phosphate -> CoA + H+ + 1,2-diisohexadecanoyl-sn-glycerol 3-phosphate in the cytosol. isohexadecanoyl-1-acylglycerol-3-phosphate O-acyltransferase (EC 2.3.1.51), encoded by H924_RS09295 and H924_RS12280.
- CTP + 1,2-diisohexadecanoyl-sn-glycerol 3-phosphate <-> PPi + H+ + CDP-1,2-diisohexadecanoylglycerol in the cytosol. isohexadecanoyl-phosphatidate cytidylyltransferase (EC 2.7.7.41), encoded by H924_RS08645.
- Glycerol-3-phosphate + CDP-1,2-diisohexadecanoylglycerol <-> CMP + Diisohexadecanoylphosphatidylglycerophosphate in the cytosol. isohexadecanoyl-CDPdiacylglycerol:sn-glycerol-3-phosphate 3-phosphatidyltransferase (EC 2.7.8.5), encoded by H924_RS07970 and H924_RS08360.
- 24 UDP-N-acetylglucosamine + Anteisoheptadecanoyllipoteichoic acid (n=24), linked, unsubstituted <-> 24 UDP + Anteisoheptadecanoyllipoteichoic acid (n=24), linked, N-acetyl-D-glucosamine in the cytosol. anteisoheptadecanoyl-lipoteichoic acid synthesis (n=24), linked, N-acetylglucosamine substituted (EC 2.7.8.-), encoded by H924_RS05620.
- -> DNA replication in the cytosol. DNA replication, encoded by H924_RS00005 and H924_RS01375 and H924_RS00010 and H924_RS05780 and H924_RS13255 and H924_RS09635 and H924_RS01090 and H924_RS08815 and H924_RS09965 and H924_RS04160 and H924_RS04830 and H924_RS09065 and H924_RS06635 and H924_RS12625 and H924_RS07650 and H924_RS00060 and H924_RS00025 and H924_RS01400 and H924_RS06620.
- 35.5403 H2O + 40.1102 ATP + 0.00309647 NAD + 0.00309647 NADP + 0.00309647 CoA + 0.00309647 FAD + 0.00309647 Pyridoxal phosphate + 0.00309647 S-Adenosyl-L-methionine + 0.219088 L-Glutamate + 0.00309647 Heme + 0.00309647 Mn2+ + 0.50987 Glycine + 0.00309647 Zn2+ + 0.427934 L-Alanine + 0.135407 GTP + 0.285438 L-Lysine + 0.200831 L-Aspartate + 0.00309647 GSH + 0.00309647 Sulfate + 0.246697 L-Arginine + 0.0841036 CTP + 0.219088 L-Glutamine + 0.179456 L-Serine + 0.00309647 TPP + 0.00309647 Cu2+ + 0.127801 L-Methionine + 0.0908319 UTP + 0.00309647 Ca2+ + 0.0472019 L-Tryptophan + 0.154519 L-Phenylalanine + 0.120677 L-Tyrosine + 0.0761465 L-Cysteine + 0.00309647 Tetrahydrofolate + 0.00309647 Cl- + 0.375389 L-Leucine + 0.0152192 dATP + 0.00309647 Putrescine + 0.0792636 L-Histidine + 0.184355 L-Proline + 0.200831 L-Asparagine + 0.00309647 Co2+ + 0.352233 L-Valine + 0.211073 L-Threonine + 0.00309647 Calomide + 0.00309647 10-Formyltetrahydrofolate + 0.00309647 K+ + 0.00309647 Riboflavin + 0.0168213 dGTP + 0.00309647 Mg + 0.00309647 Spermidine + 0.241799 L-Isoleucine + 0.00309647 5-Methyltetrahydrofolate + 0.0168213 dCTP + 0.0152192 TTP + 0.00309647 Siroheme + 0.0250106 Bactoprenyl diphosphate + 0.00309647 Fe2+ + 0.00309647 fe3 + 0.00309647 ACP + 0.00309647 2-Demethylmenaquinone 8 + 0.0250106 core oligosaccharide lipid A + 0.00309647 Menaquinone 8 + 0.010648 phosphatidylethanolamine dioctadecanoyl + 0.010648 Phosphatidylglycerol dioctadecanoyl + 0.00309647 Ubiquinone-8 + 0.0250106 Peptidoglycan polymer (n subunits) + 0.010648 Diisoheptadecanoylphosphatidylethanolamine + 0.010648 Dianteisoheptadecanoylphosphatidylethanolamine + 0.010648 Diisoheptadecanoylphosphatidylglycerol + 0.010648 Dianteisoheptadecanoylphosphatidylglycerol + 0.010648 Stearoylcardiolipin (B. subtilis) + 0.010648 Isoheptadecanoylcardiolipin (B. subtilis) + 0.010648 Anteisoheptadecanoylcardiolipin (B. subtilis) + Protein biosynthesis + DNA replication + RNA transcription -> 40 ADP + 39.9969 Phosphate + 0.484599 PPi + 40 H+ + 0.00309647 Dimethylbenzimidazole + 0.00309647 Cobinamide + Biomass + 0.00309647 apo-ACP + 0.0250106 Peptidoglycan polymer (n-1 subunits) in the cytosol. GramNegativeBiomass auto biomass, no gene assigned.
- Undecaprenyl-diphospho-N-acetylmuramoyl--N-acetylglucosamine-L-ala-D-glu-meso-2-6-diaminopimeloyl-D-ala-D-ala + Peptidoglycan polymer (n-1 subunits) <-> Bactoprenyl diphosphate + Peptidoglycan polymer (n subunits) in the cytosol. Peptidoglycan subunit synthesis, encoded by H924_RS12645 and H924_RS01265.
- Isopentenyldiphosphate + all-trans-Heptaprenyl diphosphate -> PPi + H+ + Farnesylfarnesylgeraniol in the cytosol. rxn12008 (EC 2.5.1.-), encoded by H924_RS02070.
- Isopentenyldiphosphate + Farnesylfarnesylgeraniol -> PPi + H+ + Solanesyl diphosphate in the cytosol. (E)-octaprenyl-diphosphate:isopentenyl-diphosphate octaprenyltranstransferase (EC 2.5.1.-, 2.5.1.84, 2.5.1.85), encoded by H924_RS02070.
- H2O + gly-asp-L <-> Glycine + L-Aspartate in the cytosol. aminopeptidase (EC 3.4.13.18), encoded by (H924_RS08575 and H924_RS02635) or H924_RS09380 or (H924_RS07740 and H924_RS06890) or H924_RS10300.
- H2O + Gly-Phe <-> Glycine + L-Phenylalanine in the cytosol. Gly-Phe aminopeptidase (EC 3.4.11.2), encoded by (H924_RS08575 and H924_RS02635) or H924_RS09380 or (H924_RS07740 and H924_RS06890) or H924_RS10300.
- H2O + L-alanylglycine <-> Glycine + L-Alanine in the cytosol. aminopeptidase (EC 3.4.13.18), encoded by (H924_RS08575 and H924_RS02635) or H924_RS09380 or (H924_RS07740 and H924_RS06890) or H924_RS10300.
- H2O + Gly-Tyr <-> Glycine + L-Tyrosine in the cytosol. Gly-Try aminopeptidase (EC 3.4.11.2), encoded by (H924_RS08575 and H924_RS02635) or H924_RS09380 or (H924_RS07740 and H924_RS06890) or H924_RS10300.
- H2O + Gly-Gln <-> Glycine + L-Glutamine in the cytosol. aminopeptidase (EC 3.4.13.18), encoded by (H924_RS08575 and H924_RS02635) or H924_RS09380 or (H924_RS07740 and H924_RS06890) or H924_RS10300.
- H2O + Gly-Cys <-> Glycine + L-Cysteine in the cytosol. Gly-Cys aminopeptidase (EC 3.4.11.2), encoded by (H924_RS08575 and H924_RS02635) or H924_RS09380 or (H924_RS07740 and H924_RS06890) or H924_RS10300.
- H2O + gly-glu-L <-> L-Glutamate + Glycine in the cytosol. methionyl aminopeptidase, encoded by (H924_RS08575 and H924_RS02635) or H924_RS09380 or (H924_RS07740 and H924_RS06890) or H924_RS10300.
- ATP + L-Glutamate + 10-Formyltetrahydrofolate -> ADP + Phosphate + H+ + 10-Formyl-THF-L-glutamate in the cytosol. 10-Formyltetrahydrofolate:L-glutamate ligase (ADP-forming) (EC 6.3.2.12, 6.3.2.17), encoded by H924_RS10095.
- H2O + ala-L-glu-L <-> L-Glutamate + L-Alanine in the cytosol. methionyl aminopeptidase, encoded by (H924_RS08575 and H924_RS02635) or H924_RS09380 or (H924_RS07740 and H924_RS06890) or H924_RS10300.
- H2O + ala-L-Thr-L <-> L-Alanine + L-Threonine in the cytosol. methionyl aminopeptidase, encoded by (H924_RS08575 and H924_RS02635) or H924_RS09380 or (H924_RS07740 and H924_RS06890) or H924_RS10300.
- H2O + Ala-Gln <-> L-Alanine + L-Glutamine in the cytosol. aminopeptidase (EC 3.4.13.18), encoded by (H924_RS08575 and H924_RS02635) or H924_RS09380 or (H924_RS07740 and H924_RS06890) or H924_RS10300.
- H2O + ala-L-asp-L <-> L-Alanine + L-Aspartate in the cytosol. aminopeptidase (EC 3.4.13.18), encoded by (H924_RS08575 and H924_RS02635) or H924_RS09380 or (H924_RS07740 and H924_RS06890) or H924_RS10300.
- H2O + Ala-His <-> L-Alanine + L-Histidine in the cytosol. aminopeptidase (EC 3.4.13.18), encoded by (H924_RS08575 and H924_RS02635) or H924_RS09380 or (H924_RS07740 and H924_RS06890) or H924_RS10300.
- H2O + H+ + met-L-ala-L <-> L-Alanine + L-Methionine in the cytosol. methionyl aminopeptidase, encoded by (H924_RS08575 and H924_RS02635) or H924_RS09380 or (H924_RS07740 and H924_RS06890) or H924_RS10300.
- H2O + Gly-Met <-> Glycine + L-Methionine in the cytosol. aminopeptidase (EC 3.4.13.18), encoded by (H924_RS08575 and H924_RS02635) or H924_RS09380 or (H924_RS07740 and H924_RS06890) or H924_RS10300.
- H2O + Gly-Leu <-> Glycine + L-Leucine in the cytosol. Gly-Leu aminopeptidase (EC 3.4.11.2), encoded by (H924_RS08575 and H924_RS02635) or H924_RS09380 or (H924_RS07740 and H924_RS06890) or H924_RS10300.
- H2O + gly-asn-L <-> Glycine + L-Asparagine in the cytosol. methionyl aminopeptidase, encoded by (H924_RS08575 and H924_RS02635) or H924_RS09380 or (H924_RS07740 and H924_RS06890) or H924_RS10300.
- 24 UDP-glucose + Isopentadecanoyllipoteichoic acid (n=24), linked, unsubstituted <-> 24 UDP + Isopentadecanoyllipoteichoic acid (n=24), linked, glucose substituted in the cytosol. isopentadecanoyl-lipoteichoic acid synthesis (n=24), linked, glucose substituted (EC 2.4.1.52), encoded by H924_RS09305.
- 2 Phosphatidylglycerol dioctadecanoyl <-> Glycerol + Stearoylcardiolipin (B. subtilis) in the cytosol. stearoyl-cardiolipin synthase, encoded by H924_RS11710.
- 2 Diisoheptadecanoylphosphatidylglycerol <-> Glycerol + Isoheptadecanoylcardiolipin (B. subtilis) in the cytosol. isoheptadecanoyl-cardiolipin synthase, encoded by H924_RS11710.
- 2 Dianteisoheptadecanoylphosphatidylglycerol <-> Glycerol + Anteisoheptadecanoylcardiolipin (B. subtilis) in the cytosol. anteisoheptadecanoyl-cardiolipin synthase, encoded by H924_RS11710.
- 2 Phosphatidylglycerol ditetradecanoyl <-> Glycerol + Myristoylcardiolipin (B. subtilis) in the cytosol. myristoyl-cardiolipin synthase, encoded by H924_RS11710.
- 2 Diisohexadecanoylphosphatidylglycerol <-> Glycerol + Isohexadecanoylcardiolipin (B. subtilis) in the cytosol. isohexadecanoyl-cardiolipin synthase, encoded by H924_RS11710.
- 2 Diisopentadecanoylphosphatidylglycerol <-> Glycerol + Isopentadecanoylcardiolipin (B. subtilis) in the cytosol. isopentadecanoyl-cardiolipin synthase, encoded by H924_RS11710.
- 2 Phosphatidylglycerol dihexadecanoyl <-> Glycerol + Palmitoylcardiolipin (B. subtilis) in the cytosol. palmitoyl-cardiolipin synthase, encoded by H924_RS11710.
- 2 Diisotetradecanoylphosphatidylglycerol <-> Glycerol + Isotetradecanoylcardiolipin (B. subtilis) in the cytosol. isotetradecanoyl-cardiolipin synthase, encoded by H924_RS11710.
- 2 Dianteisopentadecanoylphosphatidylglycerol <-> Glycerol + Anteisopentadecanoylcardiolipin (B. subtilis) in the cytosol. anteisopentadecanoyl-cardiolipin synthase, encoded by H924_RS11710.
- NADPH + H+ + 8-methyl-3-oxo-nonanoyl-ACP <-> NADP + 8-methyl-3-hydroxy-nonanoyl-ACP in the cytosol. 8-methyl-3-oxo-nonanoyl-ACP:NADP+ oxidoreductase (EC 1.1.1.0), encoded by H924_RS10675.
- NAD + TTP <-> NADP + H+ + dTDP in the cytosol. NAD kinase (dTTP) (EC 2.7.1.23), encoded by H924_RS06580.
- 24 UDP-N-acetylglucosamine + Palmitoyllipoteichoic acid (n=24), linked, unsubstituted <-> 24 UDP + Palmitoyllipoteichoic acid (n=24), linked, N-acetyl-D-glucosamine in the cytosol. palmitoyl-lipoteichoic acid synthesis (n=24), linked, N-acetylglucosamine substituted (EC 2.7.8.-), encoded by H924_RS05620.
- H2O + gly-pro-L -> Glycine + L-Proline in the cytosol. methionyl aminopeptidase, encoded by (H924_RS08575 and H924_RS02635) or H924_RS09380 or (H924_RS07740 and H924_RS06890) or H924_RS10300.
- ATP + CoA + fa4 -> PPi + AMP + fa4coa in the cytosol. FACOAL150(anteiso) (EC 6.2.1.3), encoded by H924_RS09770 and H924_RS01800.
- fa4coa + 1-anteisopentadecanoyl-sn-glycerol 3-phosphate -> CoA + H+ + 1,2-dianteisopentadecanoyl-sn-glycerol 3-phosphate in the cytosol. anteisopentadecanoyl-1-acylglycerol-3-phosphate O-acyltransferase (EC 2.3.1.51), encoded by H924_RS12280 and H924_RS09295.
- CTP + 1,2-dianteisopentadecanoyl-sn-glycerol 3-phosphate <-> PPi + H+ + CDP-1,2-dianteisopentadecanoylglycerol in the cytosol. anteisopentadecanoyl-phosphatidate cytidylyltransferase (EC 2.7.7.41), encoded by H924_RS08645.
- Glycerol-3-phosphate + CDP-1,2-dianteisopentadecanoylglycerol <-> CMP + Dianteisopentadecanoylphosphatidylglycerophosphate in the cytosol. anteisopentadecanoyl-CDPdiacylglycerol:sn-glycerol-3-phosphate 3-phosphatidyltransferase (EC 2.7.8.5), encoded by H924_RS07970 and H924_RS08360.
- NADPH + H+ + 3-Oxooctodecanoyl-ACP <-> NADP + 3-Hydroxyoctodecanoyl-ACP in the cytosol. 3-Hydroxyoctodecanoyl-ACP:NADP+ oxidoreductase (EC 1.1.1.0), encoded by H924_RS10675.
- 24 UDP-N-acetylglucosamine + Anteisopentadecanoyllipoteichoic acid (n=24), linked, unsubstituted <-> 24 UDP + Anteisopentadecanoyllipoteichoic acid (n=24), linked, N-acetyl-D-glucosamine in the cytosol. anteisopentadecanoyl-lipoteichoic acid synthesis (n=24), linked, N-acetylglucosamine substituted (EC 2.7.8.-), encoded by H924_RS05620.
- H+ + strcoa + 1-octadecanoyl-sn-glycerol 3-phosphate -> CoA + 1,2-dioctadecanoyl-sn-glycerol 3-phosphate in the cytosol. stearoyl-1-acylglycerol-3-phosphate O-acyltransferase (EC 2.3.1.51), encoded by H924_RS09295 and H924_RS12280.
- ATP + H2CO3 + AIR -> ADP + Phosphate + H+ + 5'-Phosphoribosyl-4-carboxy-5-aminoimidazole in the cytosol. NCAIR synthetase and NCAIR mutase, encoded by H924_RS03305 and H924_RS03320.
- O2 + FMNH2 + hexanesulfonate -> H2O + FMN + H+ + Sulfite + hexanal in the cytosol. FMN-dependent monooxygenase (hexanesulfonate), encoded by H924_RS05690.
- 3 H2O + H2S + 3 Oxidizedferredoxin <-> 6 H+ + Sulfite + 3 Reducedferredoxin in the cytosol. sulphite reductase (EC 1.8.7.1), encoded by H924_RS11955.
- NADPH + H+ + 4-methyl-3-oxo-pentanoyl-ACP <-> NADP + 4-methyl-3-hydroxy-pentanoyl-ACP in the cytosol. 4-methyl-3-oxo-pentanoyl-ACP:NADP+ oxidoreductase (EC 1.1.1.0), encoded by H924_RS10675.
- NADPH + H+ + 10-methyl-3-oxo-undecanoyl-ACP <-> NADP + 10-methyl-3-hydroxy-undecanoyl-ACP in the cytosol. 10-methyl-3-oxo-undecanoyl-ACP:NADP+ oxidoreductase (EC 1.1.1.0), encoded by H924_RS10675.
- H2O + AIR <-> 0.5 O2 + Phosphate + H+ + Glycolaldehyde + Toxopyrimidine in the cytosol. 4-amino-5-hydroxymethyl-2-methylpyrimidine synthetase, encoded by H924_RS06095.
- H+ + dATP + GMP <-> GDP + dADP in the cytosol. guanylate kinase (GMP:dATP), encoded by H924_RS07670.
- -> RNA transcription in the cytosol. RNA transcription, encoded by H924_RS02665 and H924_RS08765 and H924_RS08475 and H924_RS08840 and H924_RS02415 and H924_RS08105 and H924_RS13100 and H924_RS02410 and H924_RS13035.
- 24 UDP-glucose + Anteisoheptadecanoyllipoteichoic acid (n=24), linked, unsubstituted <-> 24 UDP + Anteisoheptadecanoyllipoteichoic acid (n=24), linked, glucose substituted in the cytosol. anteisoheptadecanoyl-lipoteichoic acid synthesis (n=24), linked, glucose substituted (EC 2.4.1.52), encoded by H924_RS09305.
- O2 + 4 H+ + 4 Cytochrome c2+ <-> 2 H2O + 4 Cytochrome c3+ in the cytosol. Ferrocytochrome-c:oxygen oxidoreductase (EC 1.7.2.1, 1.9.3.1), encoded by H924_RS09345 or H924_RS10700 or H924_RS09335.
- H2O + NAD + Aminoacetaldehyde -> NADH + Glycine + 2 H+ in the cytosol. aldehyde dehydrogenase (aminoacetaldehyde, NAD), encoded by H924_RS11885 and H924_RS11535.
- H2O + Ala-Leu -> L-Alanine + L-Leucine in the cytosol. aminopeptidase (EC 3.4.13.18), encoded by (H924_RS08575 and H924_RS02635) or H924_RS09380 or (H924_RS07740 and H924_RS06890) or H924_RS10300.
- 24 UDP-glucose + Myristoyllipoteichoic acid (n=24), linked, unsubstituted <-> 24 UDP + Myristoyllipoteichoic acid (n=24), linked, glucose substituted in the cytosol. myristoyl-lipoteichoic acid synthesis (n=24), linked, glucose substituted (EC 2.4.1.52), encoded by H924_RS09305.
- ATP + CoA + fa12 -> PPi + AMP + fa12coa in the cytosol. FACOAL170(anteiso) (EC 6.2.1.3), encoded by H924_RS09770 and H924_RS01800.
- fa12coa + 1-anteisoheptadecanoyl-sn-glycerol 3-phosphate -> CoA + H+ + 1,2-dianteisoheptadecanoyl-sn-glycerol 3-phosphate in the cytosol. anteisoheptadecanoyl-1-acylglycerol-3-phosphate O-acyltransferase (EC 2.3.1.51), encoded by H924_RS09295 and H924_RS12280.
- CTP + 1,2-dianteisoheptadecanoyl-sn-glycerol 3-phosphate <-> PPi + H+ + CDP-1,2-dianteisoheptadecanoylglycerol in the cytosol. anteisoheptadecanoyl-phosphatidate cytidylyltransferase (EC 2.7.7.41), encoded by H924_RS08645.
- Glycerol-3-phosphate + CDP-1,2-dianteisoheptadecanoylglycerol <-> CMP + Dianteisoheptadecanoylphosphatidylglycerophosphate in the cytosol. anteisoheptadecanoyl-CDPdiacylglycerol:sn-glycerol-3-phosphate 3-phosphatidyltransferase (EC 2.7.8.5), encoded by H924_RS07970 and H924_RS08360.
- H2O + Dianteisoheptadecanoylphosphatidylglycerophosphate -> Phosphate + H+ + Dianteisoheptadecanoylphosphatidylglycerol in the cytosol. anteisoheptadecanoyl-Phosphatidylglycerophosphate phosphohydrolase (EC 3.1.3.27), no gene assigned.
- L-Serine + CDP-1,2-dianteisoheptadecanoylglycerol -> CMP + 2 H+ + Dianteisoheptadecanoylphosphatidylserine in the cytosol. anteisoheptadecanoyl-CDPdiacylglycerol-serine O-phosphatidyltransferase (EC 2.7.8.8), no gene assigned.
- 2 H+ + Dianteisoheptadecanoylphosphatidylserine -> CO2 + Dianteisoheptadecanoylphosphatidylethanolamine in the cytosol. anteisoheptadecanoyl-phosphatidylserine decarboxylase (EC 4.1.1.65), no gene assigned.
- Glycerol-3-phosphate + fa12coa -> CoA + 1-anteisoheptadecanoyl-sn-glycerol 3-phosphate in the cytosol. anteisoheptadecanoyl-glycerol-3-phosphate O-acyltransferase (EC 2.3.1.15), no gene assigned.
- -> Protein biosynthesis in the cytosol. Protein biosynthesis, encoded by H924_RS02650 and H924_RS06445 and H924_RS09950 and H924_RS08720 and H924_RS13105 and H924_RS02615 and H924_RS12620 and H924_RS12285 and H924_RS10100 and H924_RS05800 and H924_RS02670 and H924_RS09130 and H924_RS06540 and H924_RS02600 and H924_RS04205 and H924_RS06440 and H924_RS02535 and H924_RS04200 and H924_RS11455 and H924_RS02520 and H924_RS02510 and H924_RS02515 and H924_RS02610 and H924_RS02755 and H924_RS04215 and H924_RS02595 and H924_RS05995 and H924_RS08665 and H924_RS02525 and H924_RS10050 and H924_RS02530 and H924_RS07640 and H924_RS12630 and H924_RS10045 and H924_RS02440 and H924_RS11260 and H924_RS02475 and H924_RS04315 and H924_RS04225 and H924_RS02620 and H924_RS02400 and H924_RS02485 and H924_RS05855 and H924_RS02505 and H924_RS06485 and H924_RS11400 and H924_RS02760 and H924_RS07800 and H924_RS07875 and H924_RS05795 and H924_RS07980 and H924_RS06490 and H924_RS02435 and H924_RS02480 and H924_RS04220 and H924_RS02490 and H924_RS12760 and H924_RS04210 and H924_RS08420 and H924_RS07820 and H924_RS03160 and H924_RS02395 and H924_RS08775 and H924_RS05550 and H924_RS02655 and H924_RS02495 and H924_RS02115 and H924_RS02605 and H924_RS02660 and H924_RS02540 and H924_RS02500.
- NADPH + H+ + 14-methyl-3-oxo-pentadecanoyl-ACP <-> NADP + 14-methyl-3-hydroxy-pentadecanoyl-ACP in the cytosol. 14-methyl-3-oxo-pentadecanoyl-ACP:NADP+ oxidoreductase (EC 1.1.1.0), encoded by H924_RS10675.
- 45 UDP-glucose + Prenol-45n teichoic acid <-> 45 UDP + Prenol-45n teichoic acid-glucose substituted in the cytosol. Poly(glycerol-phosphate) alpha-glucosyltransferase (EC 2.4.1.52), encoded by H924_RS09305.
- O2 + FMNH2 + butanesulfonate -> H2O + FMN + H+ + Sulfite + Butanal in the cytosol. FMNH2-dependent monooxygenase (butanesulfonate) (EC 1.14.14.5), encoded by H924_RS05690.
- 24 UDP-glucose + Anteisopentadecanoyllipoteichoic acid (n=24), linked, unsubstituted <-> 24 UDP + Anteisopentadecanoyllipoteichoic acid (n=24), linked, glucose substituted in the cytosol. anteisopentadecanoyl-lipoteichoic acid synthesis (n=24), linked, glucose substituted (EC 2.4.1.52), encoded by H924_RS09305.
- 45 UDPglucuronate + 45 UDP-N-acetyl-D-galactosamine <-> 45 UDP + 45 UMP + teichuronic acid (GlcA + GalNac, 45 repeating unit) in the cytosol. teichuronic acid (n=45), unlinked, GalNAc-GlcA repeated, encoded by H924_RS01655.
- ALCTT <-> 2-Oxo-3-hydroxyisovalerate in the cytosol. 2-Acetolactate methylmutase (EC 5.4.99.3), encoded by H924_RS05930.
- 24 UDP-N-acetylglucosamine + Isopentadecanoyllipoteichoic acid (n=24), linked, unsubstituted <-> 24 UDP + Isopentadecanoyllipoteichoic acid (n=24), linked, N-acetyl-D-glucosamine in the cytosol. isopentadecanoyl-lipoteichoic acid synthesis (n=24), linked, N-acetylglucosamine substituted (EC 2.7.8.-), encoded by H924_RS05620.
- H2O + 5-Hydroxyisourate -> CO2 + H+ + (R)-Allantoin in the cytosol. rxn04132, no gene assigned.
- D-mannose-6-phosphate <-> D-fructose-6-phosphate in the cytosol. D-mannose-6-phosphate aldose-ketose-isomerase (EC 5.3.1.8), encoded by H924_RS03415 and H924_RS02225.
- D-glucose-6-phosphate <-> D-fructose-6-phosphate in the cytosol. D-glucose-6-phosphate aldose-ketose-isomerase (EC 5.3.1.9), encoded by H924_RS04145.
- 24 UDP-N-acetylglucosamine + Isoheptadecanoyllipoteichoic acid (n=24), linked, unsubstituted <-> 24 UDP + Isoheptadecanoyllipoteichoic acid (n=24), linked, N-acetyl-D-glucosamine in the cytosol. isoheptadecanoyl-lipoteichoic acid synthesis (n=24), linked, N-acetylglucosamine substituted (EC 2.7.8.-), encoded by H924_RS05620.